Methionine and cysteine metabolism in Lactobacillus iners LEAF 2053A b
Subsystem of AGORA2 Lactobacillus iners LEAF 2053A b, a genome-scale metabolic model of Lactobacillus iners LEAF 2053A b, version 2.01. It holds 5 reactions and 10 genes.
Reactions are grouped by the subsystem they have in other AGORA2 strains.

- S-Adenosyl-L-homocysteine + H2O <=> Adenosine + L-homocysteine in the cytoplasm. Adenosylhomocysteinase (EC 3.3.1.1), encoded by HMPREF9216_RS06220 or G6Z82_RS00510.
- S-Adenosyl-L-homocysteine + H2O <=> Adenine + S-Ribosyl-L-homocysteine in the cytoplasm. S-adenosylhomocysteine nucleosidase reversible (EC 3.2.2.9), encoded by HMPREF9216_RS00330 and HMPREF9216_RS00330.
- 3-Mercaptolactate + NAD+ <=> H+ + 3-mercaptopyruvate + NADH in the cytoplasm. 3-Mercaptolactate:NAD+ Oxidoreductase (EC 1.1.1.27), encoded by HMPREF9216_RS03110 or WP_006733741.1 or WP_006734846.1 or HMPREF9216_RS01465.
- ATP + H2O + L-methionine => S-Adenosyl-L-methionine + phosphate + Diphosphate in the cytoplasm. Methionine Adenosyltransferase (EC 2.5.1.6), encoded by HMPREF9216_RS02900.
- L-serine => Ammonium + Pyruvate in the cytoplasm. L-Serine Ammonia-Lyase Ec:4.3.1.17, encoded by HMPREF9216_RS04930 and HMPREF9216_RS04925.